Path2Models BMID000000142411: Cysteine and methionine metabolism
Organism: Listeria monocytogenes serotype 1/2a (strain 10403S)
32 reactions and 24 genes.
The model assigns no subsystems; reactions are grouped by the KEGG pathway of their KEGG reaction, so a group may be only a fragment of its pathway. Arrows are two-way because the pipeline did not curate directions.

reaction | equation | compartment | EC | gene rule | PMID
ATP:L-aspartate 4-phosphotransferase | ATP + L-aspartate(1-) <-> 4-phosphonato-L-aspartic acid(2-) + ADP | intracellular | 2.7.2.4 | LMRG_00681 or LMRG_00888 or LMRG_02719 | -
L-Aspartate-4-semialdehyde:NADP+ oxidoreductase (phosphorylating) | H(+) + 4-phosphonato-L-aspartic acid(2-) + NADPH <-> L-aspartate 4-semialdehyde + NADP(+) + phosphate | intracellular | 1.2.1.11 | LMRG_00889 | -
L-Homoserine:NAD+ oxidoreductase | H(+) + NADH(2-) + L-aspartate 4-semialdehyde <-> L-homoserine zwitterion + NAD(+) | intracellular | 1.1.1.3 | LMRG_01700 | -
L-homoserine:NADP+ oxidoreductase | H(+) + L-aspartate 4-semialdehyde + NADPH <-> L-homoserine zwitterion + NADP(+) | intracellular | 1.1.1.3 | LMRG_01700 | -
Acetyl-CoA:L-homoserine O-acetyltransferase | CoA + O-acetyl-L-homoserine zwitterion <-> acetyl-CoA(4-) + L-homoserine zwitterion | intracellular | 2.3.1.31 | LMRG_00276 | -
acetyl-CoA:L-serine O-acetyltransferase | CoA + O-acetyl-L-serine zwitterion <-> acetyl-CoA(4-) + L-serine | intracellular | 2.3.1.30 | LMRG_02938 | -
L-Serine hydro-lyase | 2-aminoacrylic acid + H2O <-> L-serine | intracellular | 4.3.1.17 | LMRG_00959 or LMRG_00960 | -
3-Mercaptolactate:NAD+ oxidoreductase | H(+) + NADH(2-) + 3-mercaptopyruvate <-> NAD(+) + 3-Mercaptolactate | intracellular | 1.1.1.27 | LMRG_01300 or LMRG_01436 or LMRG_02632 | -
Methylthioadenosine methylthioribohydrolase | adenine + 5-S-methyl-5-thio-alpha-D-ribofuranose <-> 5'-S-methyl-5'-thioadenosine + H2O | intracellular | 3.2.2.16, 3.2.2.9 | LMRG_01476 | -
L-cystathionine L-homocysteine-lyase (deaminating; pyruvate-forming) | H2O + L-cystathionine dizwitterion <-> homocysteine zwitterion + NH4(+) + pyruvate | intracellular | 4.4.1.8 | LMRG_01288 or LMRG_02715 | -
5-Methyltetrahydropteroyltri-L-glutamate:L-homocysteine S-methyltransferase | homocysteine zwitterion + 5-methyltetrahydropteroyltri-L-glutamate(4-) <-> tetrahydropteroyltri-L-glutamate(4-) + L-methionine zwitterion | intracellular | 2.1.1.14 | LMRG_01286 or LMRG_01289 | -
R07396 | 4-methylthio-2-oxobutanoate + L-glutamate <-> 2-oxoglutarate + L-methionine zwitterion | intracellular | 2.6.1.2, 2.6.1.42, 2.6.1.5, 2.6.1.57, 2.6.1.6, 2.6.1.73 | LMRG_02585 | -
L-cysteate:2-oxoglutarate aminotransferase | 2-oxoglutarate + L-cysteate(1-) <-> 3-sulfonatopyruvate(2-) + L-glutamate | intracellular | 2.6.1.1 | LMRG_01044 | -
3-sulfino-L-alanine:2-oxoglutarate aminotransferase | 2-oxoglutarate + 3-sulfino-L-alanine <-> 3-sulfinyl-pyruvate + L-glutamate | intracellular | 2.6.1.-, 2.6.1.1 | LMRG_01044 | -
L-Cysteine:2-oxoglutarate aminotransferase | 2-oxoglutarate + L-cysteine zwitterion <-> 3-mercaptopyruvate + L-glutamate | intracellular | 2.6.1.1, 2.6.1.3 | LMRG_01044 | -
L-cysteine:2-oxoglutarate aminotransferase | 2-oxoglutarate + L-cysteine zwitterion <-> 3-mercaptopyruvate + glutamate(1-) | intracellular | 2.6.1.1 | LMRG_01044 | -
ATP:L-methionine S-adenosyltransferase | H2O + ATP + L-methionine zwitterion <-> diphosphate(3-) + S-adenosyl-L-methionine + phosphate | intracellular | 2.5.1.6 | LMRG_01303 | -
S-Adenosyl-L-methionine:L-homocysteine S-methyltransferase | H(+) + S-adenosyl-L-homocysteine + L-methionine zwitterion <-> homocysteine zwitterion + S-adenosyl-L-methionine | intracellular | 2.1.1.-, 2.1.1.10 | LMRG_01289 or LMRG_01286 | -
S-(5-deoxy-D-ribos-5-yl)-L-homocysteine homocysteine-lyase [(4S)-4,5-dihydroxypentan-2,3-dione-forming] | homocysteine zwitterion + (S)-4,5-dihydroxypentane-2,3-dione <-> S-(5-deoxy-D-ribos-5-yl)-L-homocysteine zwitterion | intracellular | 4.4.1.21 | LMRG_00738 | -
S-Adenosyl-L-homocysteine homocysteinylribohydrolase | adenine + S-(5-deoxy-D-ribos-5-yl)-L-homocysteine zwitterion <-> S-adenosyl-L-homocysteine + H2O | intracellular | 3.2.2.9 | LMRG_01476 | -
O4-succinyl-L-homoserine:hydrogen sulfide S-(3-amino-3-carboxypropyl)transferase | O-succinyl-L-homoserinate(1-) + hydrogen sulfide <-> homocysteine zwitterion + succinate(2-) | intracellular | 2.5.1.-, 2.5.1.48, 4.2.99.9 | LMRG_01287 | -
O-acetyl-L-homoserine acetate-lyase (L-homocysteine forming) | H(+) + thioredoxin + trioxidosulfanidosulfate(1-) + O-acetyl-L-homoserine zwitterion <-> homocysteine zwitterion + thioredoxin disulfide + acetate + HSO(3)(-) | intracellular | 2.5.1.49 | LMRG_01287 or LMRG_00277 | -
O3-acetyl-L-serine:hydrogen-sulfide 2-amino-2-carboxyethyltransferase | acetate + L-cysteine zwitterion <-> O-acetyl-L-serine zwitterion + hydrogen sulfide | intracellular | 2.5.1.47, 2.5.1.49, 2.5.1.65, 4.2.99.8 | LMRG_02645 | -
L-Cysteine hydrogen-sulfide-lyase (deaminating; pyruvate-forming) | H2O + L-cysteine zwitterion <-> H(+) + NH4(+) + pyruvate + hydrogen sulfide | intracellular | 4.1.99.1, 4.4.1.1, 4.4.1.8 | LMRG_01288 or LMRG_02715 | -
O-acetyl-L-homoserine:hydrogen sulfide S-(3-amino-3-carboxypropyl)transferase | O-acetyl-L-homoserine zwitterion + hydrogen sulfide <-> homocysteine zwitterion + acetate | intracellular | 2.5.1.49, 4.2.99.10, 4.2.99.8 | LMRG_00277 or LMRG_01287 | -
O-Acetyl-L-homoserine succinate-lyase (adding cysteine) | H(+) + acetate + L-cystathionine dizwitterion <-> L-cysteine zwitterion + O-acetyl-L-homoserine zwitterion | intracellular | 2.5.1.48, 2.5.1.49, 4.2.99.9 | LMRG_01287 | -
O-Succinyl-L-homoserine succinate-lyase (adding cysteine) | H(+) + succinate(2-) + L-cystathionine dizwitterion <-> L-cysteine zwitterion + O-succinyl-L-homoserinate(1-) | intracellular | 2.5.1.48, 4.2.99.9 | LMRG_01287 | -
O-Succinyl-L-homoserine succinate-lyase (deaminating; 2-oxobutanoate-forming) | H(+) + H2O + O-succinyl-L-homoserinate(1-) <-> 2 H(+) + NH4(+) + 2-oxobutanoate + succinate(2-) | intracellular | 2.5.1.48, 4.2.99.9 | LMRG_01287 | -
L-Cystine L-Cysteine-lyase (deaminating) | H2O + L-cystine zwitterion <-> NH4(+) + pyruvate + 3-disulfanyl-L-alanine zwitterion | intracellular | 4.4.1.1, 4.4.1.8 | LMRG_01288 or LMRG_02715 | -
L-Methionine:oxygen oxidoreductase (deaminating) | H2O + dioxygen + L-methionine zwitterion <-> NH4(+) + hydrogen peroxide + 4-methylthio-2-oxobutanoate | intracellular | 1.4.3.2 | LMRG_02585 | -
5-Methyltetrahydrofolate:L-homocysteine S-methyltransferase | L-methionine zwitterion + (6S)-5,6,7,8-tetrahydrofolate <-> homocysteine zwitterion + 5-methyltetrahydrofolate(2-) | intracellular | 2.1.1.13, 2.1.1.14 | LMRG_01286 or LMRG_01289 | -
Trimethylaminoacetate:L-homosysteine S-methyltransferase | homocysteine zwitterion + betaine <-> N,N-dimethylglycine zwitterion + L-methionine zwitterion | intracellular | 2.1.1.5 | LMRG_01286 or LMRG_01289 | -

Genes: LMRG_00681, LMRG_00888, LMRG_02719, LMRG_00889, LMRG_01700, LMRG_02585, LMRG_01476, LMRG_01288, LMRG_02715, LMRG_01286, LMRG_01289, LMRG_01303, LMRG_00738, LMRG_01287, LMRG_02645, LMRG_02938, LMRG_00959, LMRG_00960, LMRG_01044, LMRG_01300, LMRG_01436, LMRG_02632, LMRG_00276, LMRG_00277